One subsystem of AGORA2 Streptococcus mutans NCTC 11060, a genome-scale metabolic model of Streptococcus mutans NCTC 11060, version 2.01: 11 reactions and 14 genes.

- D-Arabinonate ⇌ 2-Dehydro-3-deoxy-D-xylonate + H2O in the cytosol. D-Arabinonate hydro-lyase, encoded by WP_002272864.1 or WP_002262804.1.
- L-arabinitol + NADP+ ⇌ L-arabinose + H+ + NADPH in the cytosol. L-arabinitol:NADP oxidoreductase (EC 1.1.1.21), encoded by D821_RS05910.
- L-arabinose ⇌ L-Ribulose in the cytosol. L-arabinose isomerase (EC 5.3.1.4), encoded by WP_002270695.1 or D821_RS01515.
- D-ribose ⇌ D-ribulose in the cytosol. D ribose aldose ketose isomerase, encoded by D821_RS07215.
- gamma-D-Galactonolactone + H2O ⇌ D-Galactonate + H+ in the cytosol. D-Galactono-1,4-lactone hydroxyacylhydrolase, encoded by WP_002267295.1.
- ATP + D-Galacturonate ⇌ ADP + D-Galacturonate 1-phosphate in the cytosol. ATP:D-galacturonate 1-phosphotransferase, encoded by WP_002262709.1.
- D-glucuronate ⇌ D-Fructuronate in the cytosol. glucuronate isomerase (D-glucuronate) (EC 5.3.1.12), encoded by WP_002312878.1.
- D-Galacturonate ⇌ D-Tagaturonate in the cytosol. glucuronate isomerase (D-galacturonate) (EC 5.3.1.12), encoded by WP_002312878.1.
- L-Ribulose 5-phosphate ⇌ L-Xylulose 5-phosphate in the cytosol. L-ribulose-5-phosphate 3-epimerase (EC 5.1.3.22, 5.-.-.-), encoded by 1257042.3.281_38.peg.
- L-Ribulose 5-phosphate ⇌ D-xylulose 5-phosphate(2-) in the cytosol. L-ribulose-phosphate 4-epimerase (EC 5.1.3.4), encoded by D821_RS08385 or WP_002312333.1.
- aldehydo-D-xylose ⇌ D-xylulose in the cytosol. xylose isomerase (EC 5.3.1.5), encoded by D821_RS08260 or WP_002312353.1.

Genes: WP_002272864.1, WP_002262804.1, D821_RS05910, WP_002270695.1, D821_RS01515, D821_RS07215, WP_002267295.1, WP_002262709.1, WP_002312878.1, 1257042.3.281_38.peg, D821_RS08385, WP_002312333.1, D821_RS08260, WP_002312353.1

Subsystem: Pentose and glucuronate interconversions